One subsystem of sMtb2.0 (guisantagui/thesisRepo), a genome-scale metabolic model of Mycobacterium tuberculosis H37Rv: 3 reactions and 2 genes.

1. PTRSC, EC 4.1.1.17
   L-Ornithine -> CO2 + Putrescine  (cytoplasm)
   Genes: Rv2531c

2. SPEE, EC 2.5.1.16
   Putrescine + S-Adenosylmethioninamine -> 5-Mehylthioadenosine + H+ + Spermidine  (cytoplasm)
   Genes: speE

3. SAMA
   H+ + S-Adenosyl-L-methionine <-> CO2 + S-Adenosylmethioninamine  (cytoplasm)

Genes: Rv2531c, speE

Subsystem: Spermidine biosynthesis